Metabolic pathways - Bacillus amyloliquefaciens IT-45 (part 8 of 8)
KEGG pathway bami01100
Organism: Bacillus amyloliquefaciens IT-45 (Prokaryotes > Bacteria > Bacilli > Bacillus)
The steps and any description are KEGG's general ones. This genome's genes are matched to them by orthology.

[Further reactions]
- L-Asparagine <=> L-Aspartate. L-Asparagine + H2O <=> L-Aspartate + Ammonia (R00485, EC 3.5.1.1). Catalysed by L-asparaginase: KSO_008545.
- L-Asparagine <=> L-Aspartate. ATP + L-Aspartate + L-Glutamine + H2O <=> AMP + Diphosphate + L-Asparagine + L-Glutamate (R00578, EC 6.3.5.4). Catalysed by asparagine synthase (glutamine-hydrolysing): KSO_005295, KSO_014385.
- ITP <=> IMP. ITP + H2O <=> IMP + Diphosphate (R00720, EC 3.6.1.66). Catalysed by XTP/dITP diphosphohydrolase: KSO_006335.
- ITP <=> IDP. ATP + IDP <=> ADP + ITP (R00722, EC 2.7.4.6). Catalysed by nucleoside-diphosphate kinase: ndk.
- Ethanol <=> Acetaldehyde. Ethanol + NADP+ <=> Acetaldehyde + NADPH + H+ (R00746, EC 1.1.1.2). Catalysed by alcohol dehydrogenase (NADP+): KSO_016855.
- Ethanol <=> Acetaldehyde. Ethanol + NAD+ <=> Acetaldehyde + NADH + H+ (R00754, EC 1.1.1.1). Catalysed by S-(hydroxymethyl)glutathione dehydrogenase / alcohol dehydrogenase: KSO_016805, KSO_017895; alcohol dehydrogenase, propanol-preferring: KSO_010635.
- Maltose 6'-phosphate <=> D-Glucose 6-phosphate. H2O + Maltose 6'-phosphate <=> D-Glucose + D-Glucose 6-phosphate (R00838, EC 3.2.1.122). Catalysed by maltose-6'-phosphate glucosidase: KSO_015630.
- D-Sorbitol <=> D-Fructose. D-Sorbitol + NAD+ <=> D-Fructose + NADH + H+ (R00875, EC 1.1.1.14). Catalysed by L-iditol 2-dehydrogenase: KSO_016500.
- D-Ribose <=> D-Ribose 5-phosphate. ATP + D-Ribose <=> ADP + D-Ribose 5-phosphate (R01051, EC 2.7.1.15). Catalysed by ribokinase: KSO_002525.
- ADP-ribose <=> D-Ribose 5-phosphate. ADP-ribose + H2O <=> AMP + D-Ribose 5-phosphate (R01054, EC 3.6.1.13, 3.6.1.-). Catalysed by ADP-ribose diphosphatase: KSO_008530.
- Butanoylphosphate <=> Butanoyl-CoA. Butanoyl-CoA + Orthophosphate <=> CoA + Butanoylphosphate (R01174, EC 2.3.1.19). Catalysed by phosphate butyryltransferase: KSO_008210.
- 2-Oxosuccinamate <=> Oxaloacetate. 2-Oxosuccinamate + H2O <=> Oxaloacetate + Ammonia (R00348, EC 3.5.1.3). Catalysed by omega-amidase: KSO_012690.
- Acyl-[acyl-carrier protein] <=> trans-2,3-Dehydroacyl-[acyl-carrier protein]. Acyl-[acyl-carrier protein] + NADP+ <=> trans-2,3-Dehydroacyl-[acyl-carrier protein] + NADPH + H+ (R01404, EC 1.3.1.10, 1.3.1.104). Catalysed by enoyl-[acyl-carrier protein] reductase I: KSO_013975; enoyl-[acyl-carrier protein] reductase III: KSO_015445.
- 1,4-beta-D-Xylan <=> D-Xylose. D-Xylose + 1,4-beta-D-Xylan <=> 1,4-beta-D-Xylan + H2O (R01433, EC 3.2.1.37). Catalysed by xylan 1,4-beta-xylosidase: KSO_010685.
- D-Xylose <=> D-Xylulose (R01432, EC 5.3.1.5). Catalysed by xylose isomerase: KSO_010675.
- Cob(I)alamin <=> Cobamide coenzyme. ATP + Cob(I)alamin <=> Triphosphate + Cobamide coenzyme (R01492, EC 2.5.1.17). Catalysed by cob(I)alamin adenosyltransferase: KSO_004020.
- Deoxycytidine <=> dCMP. dCMP + H2O <=> Deoxycytidine + Orthophosphate (R01664, EC 3.1.3.5). Catalysed by 5'-nucleotidase: KSO_004405, KSO_015150; 2',3'-cyclic-nucleotide 2'-phosphodiesterase / 3'-nucleotidase / 5'-nucleotidase: KSO_015790.
- Deoxycytidine <=> dCMP. ATP + Deoxycytidine <=> ADP + dCMP (R01666, EC 2.7.1.74). Catalysed by deoxyadenosine/deoxycytidine kinase: KSO_019335.
- Butanoylphosphate <=> Butanoic acid. ATP + Butanoic acid <=> ADP + Butanoylphosphate (R01688, EC 2.7.2.7). Catalysed by butyrate kinase: KSO_008220.
- Butanoic acid <=> Butanoyl-CoA. Butanoyl-CoA + Acetate <=> Butanoic acid + Acetyl-CoA (R01179, EC 2.8.3.8). Catalysed by acetate CoA/acetoacetate CoA-transferase alpha subunit: KSO_009565; acetate CoA/acetoacetate CoA-transferase beta subunit: KSO_009570.
- (R)-S-Lactoylglutathione <=> (R)-Lactate. (R)-S-Lactoylglutathione + H2O <=> Glutathione + (R)-Lactate (R01736, EC 3.1.2.6). Catalysed by hydroxyacylglutathione hydrolase: KSO_007820.
- 2-Keto-D-gluconic acid <=> D-Gluconic acid. D-Gluconic acid + NADP+ <=> 2-Keto-D-gluconic acid + NADPH + H+ (R01739, EC 1.1.1.215). Catalysed by glyoxylate/hydroxypyruvate/2-ketogluconate reductase: KSO_003140.
- O-Acetyl-L-homoserine <=> L-Homoserine. Acetyl-CoA + L-Homoserine <=> CoA + O-Acetyl-L-homoserine (R01776, EC 2.3.1.31). Catalysed by homoserine O-succinyltransferase/O-acetyltransferase: KSO_009410.
- O-Acetyl-L-homoserine <=> L-Homocysteine. O-Acetyl-L-homoserine + Thiosulfate + Thioredoxin + H+ <=> L-Homocysteine + Sulfite + Thioredoxin disulfide + Acetate (R02026). Catalysed by cystathionine gamma-synthase: KSO_013870.
- Imidazole-4-acetaldehyde <=> Imidazole-4-acetate. Imidazole-4-acetaldehyde + NAD+ + H2O <=> Imidazole-4-acetate + NADH + H+ (R04065, EC 1.2.1.3). Catalysed by aldehyde dehydrogenase (NAD+): KSO_000645, KSO_005720, KSO_009835.
- D-Mannitol 1-phosphate <=> D-Fructose 6-phosphate. D-Mannitol 1-phosphate + NAD+ <=> D-Fructose 6-phosphate + NADH + H+ (R00758, EC 1.1.1.17). Catalysed by mannitol-1-phosphate 5-dehydrogenase: KSO_017560.
- (S)-Lactaldehyde <=> Methylglyoxal. (S)-Lactaldehyde + NADP+ <=> Methylglyoxal + NADPH + H+ (R02260, EC 1.1.1.283). Catalysed by methylglyoxal/glyoxal reductase: KSO_003870, KSO_005990.
- (S)-Lactaldehyde <=> Methylglyoxal. (S)-Lactaldehyde + NAD+ <=> Methylglyoxal + NADH + H+ (R10715, EC 1.1.1.6). Catalysed by glycerol dehydrogenase: gldA.
- Nicotinamide-beta-riboside <=> Nicotinamide. Nicotinamide-beta-riboside + Orthophosphate <=> Nicotinamide + alpha-D-Ribose 1-phosphate (R02294, EC 2.4.2.1). Catalysed by purine-nucleoside phosphorylase: KSO_008600; purine-nucleoside phosphorylase: deoD.
- Nicotinamide-beta-riboside <=> Nicotinamide D-ribonucleotide. Nicotinamide D-ribonucleotide + H2O <=> Nicotinamide-beta-riboside + Orthophosphate (R02323, EC 3.1.3.5). Catalysed by 5'-nucleotidase: KSO_004405, KSO_015150; 2',3'-cyclic-nucleotide 2'-phosphodiesterase / 3'-nucleotidase / 5'-nucleotidase: KSO_015790.
- Nicotinamide D-ribonucleotide <=> NAD+. ATP + Nicotinamide D-ribonucleotide <=> Diphosphate + NAD+ (R00137, EC 2.7.7.18). Catalysed by nicotinate-nucleotide adenylyltransferase: nadD.
- Deoxycytidine <=> Deoxyuridine. Deoxycytidine + H2O <=> Deoxyuridine + Ammonia (R02485, EC 3.5.4.5). Catalysed by cytidine deaminase: KSO_007585.
- Deoxyuridine <=> dUMP. ATP + Deoxyuridine <=> ADP + dUMP (R02099, EC 2.7.1.21). Catalysed by thymidine kinase: KSO_001920.
- Deoxyuridine <=> dUMP. dUMP + H2O <=> Deoxyuridine + Orthophosphate (R02102, EC 3.1.3.5). Catalysed by 5'-nucleotidase: KSO_004405, KSO_015150; 2',3'-cyclic-nucleotide 2'-phosphodiesterase / 3'-nucleotidase / 5'-nucleotidase: KSO_015790.
- Deoxyuridine <=> Uracil. Deoxyuridine + Orthophosphate <=> Uracil + 2-Deoxy-D-ribose 1-phosphate (R02484, EC 2.4.2.2, 2.4.2.1). Catalysed by pyrimidine-nucleoside phosphorylase: KSO_000825; purine-nucleoside phosphorylase: KSO_008600; purine-nucleoside phosphorylase: deoD.
- (R)-S-Lactoylglutathione <=> Methylglyoxal. (R)-S-Lactoylglutathione <=> Glutathione + Methylglyoxal (R02530, EC 4.4.1.5). Catalysed by lactoylglutathione lyase: KSO_000125, KSO_001280, KSO_009600, KSO_013540, KSO_016120.
- Mannitol <=> D-Mannitol 1-phosphate. Protein N(pi)-phospho-L-histidine + Mannitol <=> Protein histidine + D-Mannitol 1-phosphate (R02704, EC 2.7.1.197). Catalysed by mannitol PTS system EIIA component: KSO_017565; mannitol PTS system EIICBA or EIICB component: KSO_017570.
- beta-D-Fructose 6-phosphate <=> alpha-D-Glucose 6-phosphate. alpha-D-Glucose 6-phosphate <=> beta-D-Fructose 6-phosphate (R02740, EC 5.3.1.9). Catalysed by glucose-6-phosphate isomerase: pgi.
- 2-Deoxy-D-ribose 1-phosphate <=> 2-Deoxy-D-ribose 5-phosphate (R02749, EC 5.4.2.7). Catalysed by phosphopentomutase: KSO_008595.
- 2-Deoxy-D-ribose 5-phosphate <=> D-Glyceraldehyde 3-phosphate. 2-Deoxy-D-ribose 5-phosphate <=> D-Glyceraldehyde 3-phosphate + Acetaldehyde (R01066, EC 4.1.2.4). Catalysed by deoxyribose-phosphate aldolase: KSO_000815.
- 2-Deoxy-D-ribose 5-phosphate <=> Deoxyribose. 2-Deoxy-D-ribose 5-phosphate + ADP <=> Deoxyribose + ATP (R02750, EC 2.7.1.15). Catalysed by ribokinase: KSO_002525.
- 3-Oxoacyl-[acyl-carrier protein] <=> (3R)-3-Hydroxyacyl-[acyl-carrier protein]. (3R)-3-Hydroxyacyl-[acyl-carrier protein] + NADP+ <=> 3-Oxoacyl-[acyl-carrier protein] + NADPH + H+ (R02767, EC 1.1.1.100). Catalysed by 3-oxoacyl-[acyl-carrier protein] reductase: KSO_003715, fabG, KSO_008375, KSO_011485.
- (3R)-3-Hydroxyacyl-[acyl-carrier protein] <=> trans-2,3-Dehydroacyl-[acyl-carrier protein]. (3R)-3-Hydroxyacyl-[acyl-carrier protein] <=> trans-2,3-Dehydroacyl-[acyl-carrier protein] + H2O (R10208, EC 4.2.1.59). Catalysed by 3-hydroxyacyl-[acyl-carrier-protein] dehydratase: fabZ.
- UDP-N-acetylmuramoyl-L-alanine <=> UDP-N-acetylmuramoyl-L-alanyl-D-glutamate. ATP + UDP-N-acetylmuramoyl-L-alanine + D-Glutamate <=> ADP + Orthophosphate + UDP-N-acetylmuramoyl-L-alanyl-D-glutamate (R02783, EC 6.3.2.9). Catalysed by UDP-N-acetylmuramoylalanine--D-glutamate ligase: murD (KSO_011835).
- UDP-N-acetylmuramoyl-L-alanyl-gamma-D-glutamyl-L-lysine <=> UDPMurNAc(oyl-L-Ala-D-gamma-Glu-L-Lys-D-Ala-D-Ala). ATP + UDP-N-acetylmuramoyl-L-alanyl-gamma-D-glutamyl-L-lysine + D-Alanyl-D-alanine <=> ADP + Orthophosphate + UDPMurNAc(oyl-L-Ala-D-gamma-Glu-L-Lys-D-Ala-D-Ala) (R04573, EC 6.3.2.10). Catalysed by UDP-N-acetylmuramoyl-tripeptide--D-alanyl-D-alanine ligase: KSO_017250.
- UDPMurNAc(oyl-L-Ala-D-gamma-Glu-L-Lys-D-Ala-D-Ala) <=> MurAc(oyl-L-Ala-D-gamma-Glu-L-Lys-D-Ala-D-Ala)-diphospho-undecaprenol. UDPMurNAc(oyl-L-Ala-D-gamma-Glu-L-Lys-D-Ala-D-Ala) + di-trans,poly-cis-Undecaprenyl phosphate <=> UMP + MurAc(oyl-L-Ala-D-gamma-Glu-L-Lys-D-Ala-D-Ala)-diphospho-undecaprenol (R05629, EC 2.7.8.13). Catalysed by phospho-N-acetylmuramoyl-pentapeptide-transferase: mraY.
- MurAc(oyl-L-Ala-D-gamma-Glu-L-Lys-D-Ala-D-Ala)-diphospho-undecaprenol <=> Undecaprenyl-diphospho-N-acetylmuramoyl-(N-acetylglucosamine)-L-alanyl-gamma-D-glutamyl-L-lysyl-D-alanyl-D-alanine. MurAc(oyl-L-Ala-D-gamma-Glu-L-Lys-D-Ala-D-Ala)-diphospho-undecaprenol + UDP-N-acetyl-alpha-D-glucosamine <=> Undecaprenyl-diphospho-N-acetylmuramoyl-(N-acetylglucosamine)-L-alanyl-gamma-D-glutamyl-L-lysyl-D-alanyl-D-alanine + UDP (R05662, EC 2.4.1.227). Catalysed by UDP-N-acetylglucosamine--N-acetylmuramyl-(pentapeptide) pyrophosphoryl-undecaprenol N-acetylglucosamine transferase: murG.
- XTP <=> Xanthosine 5'-phosphate. XTP + H2O <=> Xanthosine 5'-phosphate + Diphosphate (R02720, EC 3.6.1.66). Catalysed by XTP/dITP diphosphohydrolase: KSO_006335.
- Pantetheine <=> Pantetheine 4'-phosphate. ATP + Pantetheine <=> ADP + Pantetheine 4'-phosphate (R02971, EC 2.7.1.33). Catalysed by type I pantothenate kinase: KSO_008450; type III pantothenate kinase: KSO_019050.
- 3-Mercaptolactate <=> Mercaptopyruvate. 3-Mercaptolactate + NAD+ <=> Mercaptopyruvate + NADH + H+ (R03104, EC 1.1.1.27). Catalysed by L-lactate dehydrogenase: ldh.
- UDP-N-acetylmuramoyl-L-alanine <=> UDP-N-acetylmuramate. ATP + UDP-N-acetylmuramate + L-Alanine <=> ADP + Orthophosphate + UDP-N-acetylmuramoyl-L-alanine (R03193, EC 6.3.2.8). Catalysed by UDP-N-acetylmuramate--alanine ligase: murC (KSO_005595).
- O-Acetyl-L-homoserine <=> L-Cystathionine. O-Acetyl-L-homoserine + L-Cysteine <=> L-Cystathionine + Acetate (R03217, EC 2.5.1.48). Catalysed by cystathionine gamma-synthase: KSO_013870.
- 4-Trimethylammoniobutanal <=> 4-Trimethylammoniobutanoate. 4-Trimethylammoniobutanal + NAD+ + H2O <=> 4-Trimethylammoniobutanoate + NADH + H+ (R03283, EC 1.2.1.3). Catalysed by aldehyde dehydrogenase (NAD+): KSO_000645, KSO_005720, KSO_009835.
- 3-Hydroxyphenylacetate <=> 3,4-Dihydroxyphenylacetate. 3-Hydroxyphenylacetate + Oxygen + NADH + H+ <=> 3,4-Dihydroxyphenylacetate + NAD+ + H2O (R03299, EC 1.14.14.9). Catalysed by 4-hydroxyphenylacetate 3-monooxygenase: KSO_018345.
- 2-Carboxy-2,5-dihydro-5-oxofuran-2-acetate <=> 2-Oxo-2,3-dihydrofuran-5-acetate. 2-Carboxy-2,5-dihydro-5-oxofuran-2-acetate <=> 2-Oxo-2,3-dihydrofuran-5-acetate + CO2 (R03470, EC 4.1.1.44). Catalysed by 4-carboxymuconolactone decarboxylase: KSO_000185, KSO_003775.
- 2',3'-Cyclic AMP <=> 3'-AMP. 2',3'-Cyclic AMP + H2O <=> 3'-AMP (R03537, EC 3.1.4.16). Catalysed by 2',3'-cyclic-nucleotide 2'-phosphodiesterase / 3'-nucleotidase / 5'-nucleotidase: KSO_015790; 2',3'-cyclic-nucleotide 2'-phosphodiesterase: KSO_010945.
- 3'-AMP <=> Adenosine. 3'-AMP + H2O <=> Adenosine + Orthophosphate (R01562, EC 3.1.3.6). Catalysed by 2',3'-cyclic-nucleotide 2'-phosphodiesterase / 3'-nucleotidase / 5'-nucleotidase: KSO_015790.
- 2',3'-Cyclic UMP <=> 3'-UMP. 2',3'-Cyclic UMP + H2O <=> 3'-UMP (R03538, EC 3.1.4.16). Catalysed by 2',3'-cyclic-nucleotide 2'-phosphodiesterase / 3'-nucleotidase / 5'-nucleotidase: KSO_015790; 2',3'-cyclic-nucleotide 2'-phosphodiesterase: KSO_010945.
- 3'-UMP <=> Uridine. 3'-UMP + H2O <=> Uridine + Orthophosphate (R01877, EC 3.1.3.6). Catalysed by 2',3'-cyclic-nucleotide 2'-phosphodiesterase / 3'-nucleotidase / 5'-nucleotidase: KSO_015790.
- Carbamate <=> Carbamoyl phosphate. ATP + Carbamate <=> ADP + Carbamoyl phosphate (R01395, EC 6.3.5.5). Catalysed by carbamoyl-phosphate synthase large subunit: carB; carbamoyl-phosphate synthase small subunit: KSO_011690, KSO_014230.
- D-Allose 6-phosphate <=> D-Allulose 6-phosphate (R09030, EC 5.3.1.6). Catalysed by ribose 5-phosphate isomerase B: KSO_001985.
- L-Selenocysteine <=> L-Alanine + Hydrogen selenide. L-Selenocysteine + Reduced acceptor <=> Hydrogen selenide + L-Alanine + Acceptor (R03599, EC 4.4.1.16). Catalysed by cysteine desulfurase / selenocysteine lyase: KSO_004270.
- Phylloquinone <=> Phylloquinol. Phylloquinone + NADH + H+ <=> Phylloquinol + NAD+ (R03816, EC 1.6.5.2). Catalysed by NAD(P)H dehydrogenase (quinone): KSO_015585; NAD(P)H dehydrogenase (quinone): KSO_015225.
- Glutaminyl-tRNA <=> L-Glutamyl-tRNA(Gln). Glutaminyl-tRNA + L-Glutamate + Orthophosphate + ADP <=> L-Glutamyl-tRNA(Gln) + L-Glutamine + ATP + H2O (R03905, EC 6.3.5.7). Catalysed by aspartyl-tRNA(Asn)/glutamyl-tRNA(Gln) amidotransferase subunit A: gatA (KSO_016230); aspartyl-tRNA(Asn)/glutamyl-tRNA(Gln) amidotransferase subunit B: gatB (KSO_016225); aspartyl-tRNA(Asn)/glutamyl-tRNA(Gln) amidotransferase subunit C: gatC (KSO_016235).
- L-Glutamyl-tRNA(Gln) <=> L-Glutamate. ATP + L-Glutamate + tRNA(Gln) <=> AMP + Diphosphate + L-Glutamyl-tRNA(Gln) (R03651, EC 6.1.1.24). Catalysed by nondiscriminating glutamyl-tRNA synthetase: gltX.
- 2',3'-Cyclic CMP <=> 3'-CMP. 2',3'-Cyclic CMP + H2O <=> 3'-CMP (R03929, EC 3.1.4.16). Catalysed by 2',3'-cyclic-nucleotide 2'-phosphodiesterase / 3'-nucleotidase / 5'-nucleotidase: KSO_015790; 2',3'-cyclic-nucleotide 2'-phosphodiesterase: KSO_010945.
- 3'-CMP <=> Cytidine. 3'-CMP + H2O <=> Cytidine + Orthophosphate (R02370, EC 3.1.3.6). Catalysed by 2',3'-cyclic-nucleotide 2'-phosphodiesterase / 3'-nucleotidase / 5'-nucleotidase: KSO_015790.
- alpha-D-Galactosyl-(1->4)-beta-D-galactosyl-(1->4)-beta-D-glucosyl-(1<->1)-ceramide <=> Lactosylceramide. alpha-D-Galactosyl-(1->4)-beta-D-galactosyl-(1->4)-beta-D-glucosyl-(1<->1)-ceramide + H2O <=> D-Galactose + Lactosylceramide (R03618, EC 3.2.1.22). Catalysed by alpha-galactosidase: KSO_005440.
- 5-Hydroxyindoleacetaldehyde <=> 5-Hydroxyindoleacetate. 5-Hydroxyindoleacetaldehyde + NAD+ + H2O <=> 5-Hydroxyindoleacetate + H+ + NADH (R04903, EC 1.2.1.3). Catalysed by aldehyde dehydrogenase (NAD+): KSO_000645, KSO_005720, KSO_009835.
- L-Selenocysteine <=> L-Selenocystathionine. O-Phosphorylhomoserine + L-Selenocysteine <=> L-Selenocystathionine + Orthophosphate (R04944, EC 2.5.1.48). Catalysed by cystathionine gamma-synthase: KSO_013870.
- L-Selenocystathionine <=> Selenohomocysteine. L-Selenocystathionine + H2O <=> Selenohomocysteine + Ammonia + Pyruvate (R04941, EC 4.4.1.13). Catalysed by cysteine-S-conjugate beta-lyase: KSO_013865; cysteine-S-conjugate beta-lyase: KSO_004895.
- Selenohomocysteine <=> L-Selenomethionine. Selenohomocysteine + 5-Methyltetrahydropteroyltri-L-glutamate <=> L-Selenomethionine + Tetrahydropteroyltri-L-glutamate (R09365, EC 2.1.1.13, 2.1.1.14). Catalysed by 5-methyltetrahydropteroyltriglutamate--homocysteine methyltransferase: KSO_012865; methionine synthase / methylenetetrahydrofolate reductase (NADH): KSO_014340.
- L-Selenomethionine <=> Selenomethionyl-tRNA(Met). ATP + L-Selenomethionine + tRNA(Met) <=> AMP + Diphosphate + Selenomethionyl-tRNA(Met) (R04773, EC 6.1.1.10). Catalysed by methionyl-tRNA synthetase: KSO_019210.
- L-Selenocysteine <=> L-Selenocystathionine. O-Succinyl-L-homoserine + L-Selenocysteine <=> L-Selenocystathionine + Succinate (R04946, EC 2.5.1.48). Catalysed by cystathionine gamma-synthase: KSO_013870.
- 2',3'-Cyclic GMP <=> Guanosine 3'-phosphate. 2',3'-Cyclic GMP + H2O <=> Guanosine 3'-phosphate (R05135, EC 3.1.4.16). Catalysed by 2',3'-cyclic-nucleotide 2'-phosphodiesterase / 3'-nucleotidase / 5'-nucleotidase: KSO_015790; 2',3'-cyclic-nucleotide 2'-phosphodiesterase: KSO_010945.
- Guanosine 3'-phosphate <=> Guanosine. Guanosine 3'-phosphate + H2O <=> Guanosine + Orthophosphate (R02148, EC 3.1.3.6). Catalysed by 2',3'-cyclic-nucleotide 2'-phosphodiesterase / 3'-nucleotidase / 5'-nucleotidase: KSO_015790.
- trans-3-Chloroacrylic acid <=> trans-3-Chloroallyl aldehyde. trans-3-Chloroallyl aldehyde + H2O <=> trans-3-Chloroacrylic acid + 2 H+ (R05237, EC 1.2.1.3). Catalysed by aldehyde dehydrogenase (NAD+): KSO_000645, KSO_005720, KSO_009835.
- trans-3-Chloroallyl aldehyde <=> trans-3-Chloro-2-propene-1-ol. trans-3-Chloro-2-propene-1-ol + NAD+ <=> trans-3-Chloroallyl aldehyde + NADH + H+ (R05233, EC 1.1.1.1). Catalysed by S-(hydroxymethyl)glutathione dehydrogenase / alcohol dehydrogenase: KSO_016805, KSO_017895; alcohol dehydrogenase, propanol-preferring: KSO_010635.
- cis-3-Chloroacrylic acid <=> cis-3-Chloroallyl aldehyde. cis-3-Chloroallyl aldehyde + H2O <=> cis-3-Chloroacrylic acid + 2 H+ (R05238, EC 1.2.1.3). Catalysed by aldehyde dehydrogenase (NAD+): KSO_000645, KSO_005720, KSO_009835.
- cis-3-Chloroallyl aldehyde <=> cis-3-Chloro-2-propene-1-ol. cis-3-Chloro-2-propene-1-ol + NAD+ <=> cis-3-Chloroallyl aldehyde + NADH + H+ (R05234, EC 1.1.1.1). Catalysed by S-(hydroxymethyl)glutathione dehydrogenase / alcohol dehydrogenase: KSO_016805, KSO_017895; alcohol dehydrogenase, propanol-preferring: KSO_010635.
- Chloroacetic acid <=> Chloroacetaldehyde. Chloroacetaldehyde + NAD+ + H2O <=> Chloroacetic acid + NADH + H+ (R05286, EC 1.2.1.3). Catalysed by aldehyde dehydrogenase (NAD+): KSO_000645, KSO_005720, KSO_009835.
- Chloroacetic acid <=> Glycolate. Chloroacetic acid + H2O <=> Glycolate + Hydrochloric acid (R05287, EC 3.8.1.2, 3.8.1.3). Catalysed by 2-haloacid dehalogenase: KSO_018430; haloacetate dehalogenase: KSO_016705.
- 4-Chlorocatechol <=> 5-Chloro-2-hydroxymuconic semialdehyde. 4-Chlorocatechol + Oxygen <=> 5-Chloro-2-hydroxymuconic semialdehyde (R05406, EC 1.13.11.2). Catalysed by catechol 2,3-dioxygenase: KSO_015600.
- (R,R)-Tartaric acid <=> 2-Hydroxy-3-oxosuccinate. (R,R)-Tartaric acid + NAD+ <=> 2-Hydroxy-3-oxosuccinate + NADH + H+ (R06180, EC 1.1.1.93). Catalysed by tartrate dehydrogenase/decarboxylase / D-malate dehydrogenase: KSO_016700.
- (R)-Lipoate <=> Lipoyl-AMP. ATP + (R)-Lipoate <=> Diphosphate + Lipoyl-AMP (R07770, EC 6.3.1.20). Catalysed by lipoate---protein ligase: KSO_014635.
- 1D-chiro-Inositol <=> 1-Keto-D-chiro-inositol. 1D-chiro-Inositol + NAD+ <=> 1-Keto-D-chiro-inositol + NADH + H+ (R09951, EC 1.1.1.369). Catalysed by myo-inositol 2-dehydrogenase / D-chiro-inositol 1-dehydrogenase: KSO_000730.
- 1-Keto-D-chiro-inositol <=> 2,4,6/3,5-Pentahydroxycyclohexanone (R09952, EC 5.3.99.11). Catalysed by 2-keto-myo-inositol isomerase: KSO_000740.
- scyllo-Inositol <=> 2,4,6/3,5-Pentahydroxycyclohexanone. scyllo-Inositol + NAD+ <=> 2,4,6/3,5-Pentahydroxycyclohexanone + NADH + H+ (R09953, EC 1.1.1.370). Catalysed by scyllo-inositol 2-dehydrogenase (NAD+): KSO_014360.
- scyllo-Inositol <=> 2,4,6/3,5-Pentahydroxycyclohexanone. scyllo-Inositol + NADP+ <=> 2,4,6/3,5-Pentahydroxycyclohexanone + NADPH + H+ (R09954, EC 1.1.1.371, 1.1.1.-). Catalysed by scyllo-inositol 2-dehydrogenase (NADP+): KSO_003795; scyllo-inositol 2-dehydrogenase (NADP+): KSO_005040.
- Propane-1,2-diol <=> Hydroxyacetone. Propane-1,2-diol + NAD+ <=> Hydroxyacetone + NADH + H+ (R10717, EC 1.1.1.6). Catalysed by glycerol dehydrogenase: gldA.
- (S)-2-Aminobutanoate <=> 2-Oxobutanoate. (S)-2-Aminobutanoate + 2-Oxoglutarate <=> 2-Oxobutanoate + L-Glutamate (R10991, EC 2.6.1.42). Catalysed by branched-chain amino acid aminotransferase: KSO_001225, KSO_018280.
- (R)-Lipoate <=> Enzyme N6-(lipoyl)lysine. ATP + (R)-Lipoate + [Lipoyl-carrier protein]-L-lysine <=> Protein N6-(lipoyl)lysine + AMP + Diphosphate (R11143, EC 6.3.1.20). Catalysed by lipoate---protein ligase: KSO_014635.
- Isomaltose <=> D-Glucose. Isomaltose + H2O <=> alpha-D-Glucose + D-Glucose (R01718, EC 3.2.1.10). Catalysed by oligo-1,6-glucosidase: KSO_018110.
- Oxamate <=> Oxalate. Oxamate + H2O <=> Oxalate + Ammonia (R11617, EC 3.5.1.126). Catalysed by oxamate amidohydrolase: KSO_002435.
- Acyl-[acyl-carrier protein] <=> Acyl phosphate. Acyl-[acyl-carrier protein] + Orthophosphate <=> Acyl phosphate + Acyl-carrier protein (R12240, EC 2.3.1.274). Catalysed by phosphate acyltransferase: KSO_011495.
- (R)-Lipoate <=> Lipoylprotein. ATP + (R)-Lipoate + Glycine cleavage system H <=> Lipoylprotein + AMP + Diphosphate (R12433, EC 6.3.1.20). Catalysed by lipoate---protein ligase: KSO_014635.
- Dihydrolipoate <=> Dihydrolipoyl-AMP. ATP + Dihydrolipoate <=> Dihydrolipoyl-AMP + Diphosphate (R12434). Catalysed by lipoate---protein ligase: KSO_014635.
- Acyl-[acyl-carrier protein] + Malonyl-[acyl-carrier protein] <=> 3-Oxoacyl-[acyl-carrier protein] + CO2 + Acyl-carrier protein (R02768, EC 2.3.1.179). Catalysed by 3-oxoacyl-[acyl-carrier-protein] synthase II: KSO_014170, KSO_016740.

[Other genes on the map]
- KSO_002010: F0F1 ATP synthase subunit A [K02108]
- KSO_002020: F0F1 ATP synthase subunit B [K02109]
- KSO_002015: F0F1 ATP synthase subunit C [K02110]
- KSO_002030: F0F1 ATP synthase subunit alpha [K02111; EC 7.1.2.2, 7.2.2.1]
- KSO_002040: F0F1 ATP synthase subunit beta [K02112; EC 7.1.2.2, 7.2.2.1]
- KSO_002025: F0F1 ATP synthase subunit delta [K02113]
- atpC (KSO_002045): F0F1 ATP synthase subunit epsilon [K02114]
- KSO_002035: F0F1 ATP synthase subunit gamma [K02115]
- KSO_011995: cytochrome c oxidase subunit I [K02274; EC 7.1.1.9]
- KSO_012000: cytochrome caa3 oxidase subunit II [K02275; EC 7.1.1.9]
- KSO_011990: cytochrome c oxidase subunit III [K02276; EC 7.1.1.9]
- KSO_011985: cytochrome c oxidase subunit IV [K02277; EC 7.1.1.9]
- KSO_002990: glucosamine-6-phosphate deaminase [K02564; EC 3.5.99.6]
- KSO_004480: NADH dehydrogenase [K03885; EC 1.6.5.9]
- KSO_004565: NADH dehydrogenase [K03885; EC 1.6.5.9]
- KSO_013385: NADH dehydrogenase [K03885; EC 1.6.5.9]
- KSO_009060: menaquinol-cytochrome c reductase iron-sulfur subunit [K03886; EC 7.1.1.8]
- KSO_009065: cytochrome b6 [K03887; EC 7.1.1.8]
- KSO_009070: menaquinol-cytochrome c reductase cytochrome b/c subunit [K03888; EC 7.1.1.8]
- KSO_009185: PonA [K05366; EC 2.4.99.28, 3.4.16.4]
- KSO_008610: D-alanyl-D-alanine carboxypeptidase [K07258; EC 3.4.16.4]
- KSO_008750: D-alanyl-D-alanine carboxypeptidase [K07258; EC 3.4.16.4]
- KSO_019360: D-alanyl-D-alanine carboxypeptidase [K07258; EC 3.4.16.4]
- KSO_010130: D-alanyl-D-alanine carboxypeptidase / D-alanyl-D-alanine-endopeptidase (penicillin-binding protein 4) [K07259; EC 3.4.16.4, 3.4.21.-]
- KSO_009640: D-alanyl-D-alanine carboxypeptidase [K07260; EC 3.4.17.14]
- KSO_011850: stage V sporulation protein D (sporulation-specific penicillin-binding protein) [K08384]
- KSO_011855: penicillin-binding protein 2B [K08724]
- KSO_014695: penicillin-binding protein 1 [K12555; EC 2.4.99.28, 3.4.16.4]
- KSO_004870: Penicillin-binding protein 4 PBP 4 [K18770; EC 2.4.99.28, 3.4.16.4]
- KSO_001725: penicillin-binding protein [K21464; EC 2.4.99.28, 3.4.16.4]
- KSO_007730: PbpA [K21465]
- KSO_012490: hypothetical protein [K21466]
- KSO_018540: periplasmic esterase [K21469; EC 3.4.16.4]

[Modules complete in this genome]
- Valine/isoleucine biosynthesis, pyruvate => valine / 2-oxobutanoate => isoleucine (M00019)
- Serine biosynthesis, glycerate-3P => serine (M00020)
- Cysteine biosynthesis, serine => cysteine (M00021)
- Shikimate pathway, phosphoenolpyruvate + erythrose-4P => chorismate (M00022)
- Riboflavin biosynthesis, plants and bacteria, GTP => riboflavin/FMN/FAD (M00125)
- Tetrahydrofolate biosynthesis, GTP => THF (M00126)
- C10-C20 isoprenoid biosynthesis, bacteria (M00364)
- Histidine biosynthesis, PRPP => histidine (M00026)
- Ornithine biosynthesis, glutamate => ornithine (M00028)
- De novo purine biosynthesis, PRPP + glutamine => IMP (M00048)
- Adenine ribonucleotide biosynthesis, IMP => ADP,ATP (M00049)
- Guanine ribonucleotide biosynthesis, IMP => GDP,GTP (M00050)
- Pyrimidine ribonucleotide biosynthesis, UMP => UDP/UTP,CDP/CTP (M00052)
- Deoxyribonucleotide biosynthesis, ADP/GDP/CDP/UDP => dATP/dGTP/dCTP/dUTP (M00053)
- Methionine salvage pathway (M00034)
- beta-Oxidation, acyl-CoA synthesis (M00086)
- Polyamine biosynthesis, arginine => agmatine => putrescine => spermidine (M00133)
- Formaldehyde assimilation, ribulose monophosphate pathway (M00345)
- Histidine degradation, histidine => N-formiminoglutamate => glutamate (M00045)
- Citrate cycle, first carbon oxidation, oxaloacetate => 2-oxoglutarate (M00010)
- Citrate cycle, second carbon oxidation, 2-oxoglutarate => oxaloacetate (M00011)
- Glycolysis, core module involving three-carbon compounds (M00002)
- Gluconeogenesis, oxaloacetate => fructose-6P (M00003)
- Pentose phosphate pathway (Pentose phosphate cycle) (M00004)
- PRPP biosynthesis, ribose-5P => PRPP (M00005)
- Pentose phosphate pathway, oxidative phase, glucose-6P => ribulose-5P (M00006)
- Glycolysis (Embden-Meyerhof pathway), glucose => pyruvate (M00001)
- NAD biosynthesis, aspartate => quinolinate => NAD (M00115)
- Menaquinone biosynthesis, chorismate (+ polyprenyl-PP) => menaquinol (M00116)
- Pantothenate biosynthesis, valine/L-aspartate => pantothenate (M00119)
- Lysine biosynthesis, acetyl-DAP pathway, aspartate => lysine (M00525)
- Pentose phosphate pathway, non-oxidative phase, fructose-6P => ribose-5P (M00007)
- Citrate cycle (TCA cycle, Krebs cycle) (M00009)
- Proline biosynthesis, glutamate => proline (M00015)
- Methionine biosynthesis, aspartate => homoserine => methionine (M00017)
- Threonine biosynthesis, aspartate => homoserine => threonine (M00018)
- Coenzyme A biosynthesis, pantothenate => CoA (M00120)
- Biotin biosynthesis, pimeloyl-ACP/CoA => biotin (M00123)
- C5 isoprenoid biosynthesis, non-mevalonate pathway (M00096)
- Assimilatory sulfate reduction, sulfate => H2S (M00176)
- Cytochrome bc1 complex respiratory unit (M00151)
- Cytochrome c oxidase, prokaryotes (M00155)
- UDP-Glc biosynthesis, Glc => UDP-Glc (M00549)
- Betaine biosynthesis, choline => betaine (M00555)
- Glycine cleavage system (M00621)
- Galactose degradation, Leloir pathway, galactose => alpha-D-glucose-1P (M00632)
- Cytochrome aa3-600 menaquinol oxidase (M00416)
- UDP-Gal biosynthesis, Gal => UDP-Gal (M00554)
- Isoleucine biosynthesis, threonine => 2-oxobutanoate => isoleucine (M00570)
- Galacturonate degradation, bacteria, galacturonate => pyruvate + glyceraldehyde-3P (M00631)
- F-type ATPase, prokaryotes and chloroplasts (M00157)
- Biotin biosynthesis, BioI pathway, long-chain-acyl-ACP => pimeloyl-ACP => biotin (M00573)
- Biotin biosynthesis, BioW pathway, pimelate => pimeloyl-CoA => biotin (M00577)
- Phosphate acetyltransferase-acetate kinase pathway, acetyl-CoA => acetate (M00579)
- Leucine biosynthesis, 2-oxoisovalerate => 2-oxoisocaproate (M00432)
- Fatty acid biosynthesis, initiation (M00082)
- Fatty acid biosynthesis, elongation (M00083)
- Pyruvate oxidation, pyruvate => acetyl-CoA (M00307)
- Cysteine biosynthesis, methionine => cysteine (M00609)
- Phosphatidylethanolamine (PE) biosynthesis, PA => PS => PE (M00093)
- Arginine biosynthesis, ornithine => arginine (M00844)
- Siroheme biosynthesis, glutamyl-tRNA => siroheme (M00846)
- dTDP-L-Rha biosynthesis, Glc-1P => dTDP-L-Rha (M00793)
- Bacilysin biosynthesis, prephenate => bacilysin (M00787)
- Lipoic acid biosynthesis, animals and bacteria, octanoyl-ACP => dihydrolipoyl-H => dihydrolipoyl-E2 (M00883)
- Molybdenum cofactor biosynthesis, GTP => molybdenum cofactor (M00880)
- Pyrimidine deoxyribonucleotide biosynthesis, UDP => dTTP (M00938)
- Proline degradation, proline => glutamate (M00970)
- Proline metabolism (M00972)
- Heme biosynthesis, bacteria, glutamyl-tRNA => coproporphyrin III => heme (M00926)
- UDP-GlcNAc biosynthesis, prokaryotes, Fru-6P => UDP-GlcNAc (M00909)
- Pyridoxal phosphate biosynthesis, R5P + glyceraldehyde-3P + glutamine => pyridoxal-P (M00916)
- Thiamine salvage pathway, HMP/HET => TMP (M00899)
- Thiamine biosynthesis, prokaryotes, AIR (+ DXP/glycine) => TMP/TPP (M00895)
- UDP-MurNAc biosynthesis, Fru-6P => UDP-MurNAc (M00995)
- PreQ1 biosynthesis, GTP => 7-Aminomethyl-7-deazaguanine (M00988)
- Methylcitrate cycle (M00982)

[Related pathways]
- Glycolysis / Gluconeogenesis; Citrate cycle (TCA cycle); Pentose phosphate pathway; Pentose and glucuronate interconversions; Fructose and mannose metabolism; Galactose metabolism; Ascorbate and aldarate metabolism; Fatty acid biosynthesis; Fatty acid degradation; Mycolic acid biosynthesis; Ubiquinone and other terpenoid-quinone biosynthesis; Oxidative phosphorylation; Arginine biosynthesis; Purine metabolism; Pyrimidine metabolism; Alanine, aspartate and glutamate metabolism; Glycine, serine and threonine metabolism; Monobactam biosynthesis; Cysteine and methionine metabolism; Valine, leucine and isoleucine degradation; Valine, leucine and isoleucine biosynthesis; Lysine biosynthesis; Lysine degradation; Penicillin and cephalosporin biosynthesis; Arginine and proline metabolism; Carbapenem biosynthesis; Histidine metabolism; Tyrosine metabolism; Phenylalanine metabolism; Chlorocyclohexane and chlorobenzene degradation; Benzoate degradation; Tryptophan metabolism; Phenylalanine, tyrosine and tryptophan biosynthesis; Novobiocin biosynthesis; beta-Alanine metabolism; Taurine and hypotaurine metabolism; Selenocompound metabolism; Cyanoamino acid metabolism; D-Amino acid metabolism; Glutathione metabolism; Starch and sucrose metabolism; Other glycan degradation; Amino sugar and nucleotide sugar metabolism; Streptomycin biosynthesis; Polyketide sugar unit biosynthesis; Acarbose and validamycin biosynthesis; Biosynthesis of various nucleotide sugars; O-Antigen repeat unit biosynthesis; Exopolysaccharide biosynthesis; Peptidoglycan biosynthesis; Teichoic acid biosynthesis; Glycerolipid metabolism; Inositol phosphate metabolism; Glycerophospholipid metabolism; alpha-Linolenic acid metabolism; Sphingolipid metabolism; Pyruvate metabolism; Xylene degradation; Chloroalkane and chloroalkene degradation; Naphthalene degradation; Aminobenzoate degradation; Glyoxylate and dicarboxylate metabolism; Propanoate metabolism; Butanoate metabolism; C5-Branched dibasic acid metabolism; One carbon pool by folate; Methane metabolism; Carbon fixation by Calvin cycle; Other carbon fixation pathways; Thiamine metabolism; Riboflavin metabolism; Vitamin B6 metabolism; Nicotinate and nicotinamide metabolism; Pantothenate and CoA biosynthesis; Biotin metabolism; Lipoic acid metabolism; Folate biosynthesis; Porphyrin metabolism; Terpenoid backbone biosynthesis; Carotenoid biosynthesis; Pinene, camphor and geraniol degradation; Nitrogen metabolism; Sulfur metabolism; Biosynthesis of various siderophores; Steroid degradation; Biosynthesis of various antibiotics; Biosynthesis of various plant secondary metabolites; Biosynthesis of siderophore group nonribosomal peptides
